# Cardiolipin Biosynthesis CL(13:0/i-15:0/i-17:0/i-24:0) (SMP0272352)

Organism: Mus musculus
Category: Metabolite Pathway / Metabolic

## Description
Cardiolipin (CL) is an important component of the inner mitochondrial membrane where it constitutes about 20% of the total lipid composition. It is essential for the optimal function of numerous enzymes that are involved in mitochondrial energy metabolism (Wikipedia). Cardiolipin biosynthesis occurs mainly in the mitochondria, but there also exists an alternative synthesis route for CDP-diacylglycerol that takes place in the endoplasmic reticulum. This second route may supplement this pathway. All membrane-localized enzymes are coloured dark green in the image. First, dihydroxyacetone phosphate (or glycerone phosphate) from glycolysis is used by the cytosolic enzyme glycerol-3-phosphate dehydrogenase [NAD(+)] to synthesize sn-glycerol 3-phosphate. Second, the mitochondrial outer membrane enzyme glycerol-3-phosphate acyltransferase esterifies an acyl-group to the sn-1 position of sn-glycerol 3-phosphate to form 1-acyl-sn-glycerol 3-phosphate (lysophosphatidic acid or LPA). Third, the enzyme 1-acyl-sn-glycerol-3-phosphate acyltransferase converts LPA into phosphatidic acid (PA or 1,2-diacyl-sn-glycerol 3-phosphate) by esterifying an acyl-group to the sn-2 position of the glycerol backbone. PA is then transferred to the inner mitochondrial membrane to continue cardiolipin synthesis. Fourth, magnesium-dependent phosphatidate cytidylyltransferase catalyzes the conversion of PA into CDP-diacylglycerol. Fifth, CDP-diacylglycerol--glycerol-3-phosphate 3-phosphatidyltransferase synthesizes phosphatidylglycerophosphate (PGP). Sixth, phosphatidylglycerophosphatase and protein-tyrosine phosphatase dephosphorylates PGP to form phosphatidylglycerol (PG). Last, cardiolipin synthase catalyzes the synthesis of cardiolipin by transferring a phosphatidyl group from a second CDP-diacylglycerol to PG. It requires a divalent metal cation cofactor.

## References
PMID 3027100, PMID 3755721, PMID 3015943, PMID 1721057, PMID 16682971, PMID 16141072